AGORA2 Streptococcus pneumoniae GA13455: genome-scale metabolic model of Streptococcus pneumoniae GA13455 (version 2.01)
AGORA2 reconstructs the metabolism of human-associated microbes: drafts from KBase/ModelSEED refined with the DEMETER pipeline (Heinken et al. 2023, PMID 36658342).

The model has 1089 reactions, 939 metabolites and 627 genes. Metabolites by compartment: cytosol 801, extracellular space 138.

Subsystems (reactions, genes):
- Exchange/demand reaction: 152, 109
- Transport, extracellular: 136, 117
- Glycerophospholipid metabolism: 123, 16
- Fatty acid synthesis: 92, 3
- Nucleotide interconversion: 53, 24
- Cell wall biosynthesis: 52, 19
- Glycolysis/gluconeogenesis: 30, 29
- Folate metabolism: 23, 17
- Valine, leucine, and isoleucine metabolism: 22, 12
- Pyrimidine synthesis: 22, 15
- Ubiquinone and other terpenoid-quinone biosynthesis: 21, 0
- Starch and sucrose metabolism: 19, 7
- Methionine and cysteine metabolism: 18, 20
- Peptide metabolism: 18, 2
- Pentose phosphate pathway: 18, 18
- Pyruvate metabolism: 15, 18
- Aminosugar metabolism: 14, 17
- Arginine and proline metabolism: 12, 8
- Vitamin B12 metabolism: 11, 1
- Purine synthesis: 11, 10
- Vitamin B2 metabolism: 11, 9
- Glycine, serine, alanine, and threonine metabolism: 11, 8
- Phenylalanine metabolism: 11, 12
- NAD metabolism: 11, 9
- Galactose metabolism: 10, 13
- CoA synthesis: 9, 9
- Terpenoid backbone biosynthesis: 9, 1
- Thiamine metabolism: 9, 12
- Lysine metabolism: 8, 7
- Alanine and aspartate metabolism: 8, 9
- Tryptophan metabolism: 8, 11
- Plant polysaccharide degradation: 8, 1
- Purine catabolism: 7, 6
- Heme synthesis: 7, 2
- Pyrimidine catabolism: 7, 7
- Fructose and mannose metabolism: 7, 7
- Pentose and glucuronate interconversions: 6, 4
- Glutamate metabolism: 6, 5
- Glutathione metabolism: 5, 3
- Squalene and cholesterol synthesis: 5, 5
- Vitamin B6 metabolism: 4, 4
- Butanoate metabolism: 4, 6
- Nucleotide salvage pathway: 4, 4
- Reactions with no subsystem: 4, 5
- Urea cycle: 4, 2
- Tetrahydrobiopterin metabolism: 3, 2
- Cholesterol metabolism: 3, 2
- Hyaluronan metabolism: 3, 0
- Inositol phosphate metabolism: 3, 1
- Propanoate metabolism: 3, 4
- Tyrosine metabolism: 3, 4
- Fatty acid oxidation: 2, 3
- Drug metabolism: 2, 2
- Citric acid cycle: 2, 0
- Nucleotide sugar metabolism: 2, 2
- Lipopolysaccharide biosynthesis: 2, 2
- tRNA Charging: 2, 1
- ROS detoxification: 2, 2
- Benzoate degradation: 1, 1
- Ascorbate and aldarate metabolism: 1, 1
- Biotin metabolism: 1, 3
- Miscellaneous: 1, 1
- Biosynthesis of siderophore group nonribosomal peptides: 1, 1
- Glyoxylate and dicarboxylate metabolism: 1, 1
- Oxidative phosphorylation: 1, 1
- Lipoate metabolism: 1, 2
- Others: 1, 2
- Sulfur metabolism: 1, 2
- Methane metabolism: 1, 0
- Unassigned: 1, 3